Vitamin B2 metabolism in Escherichia coli P0304816 5
Subsystem of AGORA2 Escherichia coli P0304816 5, a genome-scale metabolic model of Escherichia coli P0304816 5, version 2.01. It holds 14 reactions and 13 genes.

- D-ribulose 5-phosphate(2-) → 3,4-dihydroxy-2-butanone 4-phosphate + Formate + H+ in the cytosol. 3,4-Dihydroxy-2-butanone-4-phosphate synthase (EC 4.1.99.12), encoded by 1116181.3.3723_6.peg.
- 4-(1-D-Ribitylamino)-5-aminouracil + 3,4-dihydroxy-2-butanone 4-phosphate → 6,7-Dimethyl-8-(1-D-ribityl)lumazine + 2 H2O + phosphate in the cytosol. riboflavin synthase (EC 2.5.1.9), encoded by 1116181.3.875_8.peg.
- 2 6,7-Dimethyl-8-(1-D-ribityl)lumazine → 4-(1-D-Ribitylamino)-5-aminouracil + Riboflavin in the cytosol. riboflavin synthase (EC 2.5.1.9), encoded by 1116181.3.2225_10.peg.
- ATP + Riboflavin → ADP + FMN + H+ in the cytosol. Riboflavin Kinase (EC 2.7.1.26), encoded by 1116181.3.395_19_17.peg.
- ATP + FMN + H+ → FAD + Diphosphate in the cytosol. FMN Adenylyltransferase (EC 2.7.7.2), encoded by 1116181.3.395_19_17.peg.
- FMN + H+ + NADH → Reduced FMN + NAD+ in the cytosol. FMN reductase (EC 1.5.1.29), encoded by ECP03048165_RS07045.
- 2,5-Diamino-6-(ribosylamino)-4-(3H)-pyrimidinone 5-phosphate + H2O + H+ → 5-Amino-6-(5-phosphoribosylamino)uracil + Ammonium in the cytosol. diaminohydroxyphosphoribosylaminopryrimidine deaminase (25drapp) (EC 3.5.4.26), encoded by 1116181.3.874_2_5.peg.
- 5-Amino-6-(5-phosphoribosylamino)uracil + H+ + NADPH → 5-Amino-6-(5-phosphoribitylamino)uracil + NADP+ in the cytosol. 5-amino-6-(5-phosphoribosylamino)uracil reductase (EC 1.1.1.193), encoded by 1116181.3.874_2_5.peg.
- 5-Amino-6-(5-phosphoribitylamino)uracil + H2O → 4-(1-D-Ribitylamino)-5-aminouracil + phosphate in the cytosol. pyrimidine phosphatase (EC 3.1.3.-), no gene assigned.
- 4 Fe2+ + 4 H+ + O2 → 4 Fe3+ + 2 H2O in the cytosol. Ferroxidase (EC 1.16.3.1), encoded by ECP03048165_RS15615.
- GTP + 3 H2O → 2,5-Diamino-6-hydroxy-4-(5-phosphoribosylamino)-pyrimidine + Formate + 2 H+ + Diphosphate in the cytosol. GTP cyclohydrolase II (EC 3.5.4.25), encoded by 1116181.3.1815.peg.
- 2,5-Diamino-6-hydroxy-4-(5-phosphoribosylamino)-pyrimidine + H2O + H+ → 5-Amino-6-(5-phosphoribosylamino)uracil + Ammonium in the cytosol. diaminohydroxyphosphoribosylaminopyrimidine deaminase (EC 3.5.4.26), encoded by ECP03048165_RS04590 and ECP03048165_RS04590.
- ATP + GTP → AMP + Guanosine 3-diphosphate 5-triphosphate + H+ in the cytosol. GTP diphosphokinase (EC 2.7.6.5), encoded by ECP03048165_RS17490 or ECP03048165_RS22095.
- H2O + NMN → phosphate + N-Ribosylnicotinamide in the cytosol. 5-Nucleotidase (dTMP) (EC 3.1.3.35, 3.1.3.5, 3.1.3.89), encoded by ECP03048165_RS04940 or ECP03048165_RS24505.